# Fatty acid metabolism - Dermochelys coriacea (leatherback sea turtle) (part 1 of 2)
KEGG pathway dcc01212
Organism: Dermochelys coriacea (leatherback sea turtle) (Eukaryotes > Animals > Reptiles > Testudines)
Derived from the reference map by orthology, which does not show that the pathway is active here.
Class: Pathway map

[Fatty acid biosynthesis, elongation (module M00083, complete in this genome)]
1. Acetyl-[acyl-carrier protein] + Malonyl-[acyl-carrier protein] => Acetoacetyl-[acp]. Acetyl-[acyl-carrier protein] + Malonyl-[acyl-carrier protein] <=> Acetoacetyl-[acp] + CO2 + Acyl-carrier protein (R04355, EC 2.3.1.179, 2.3.1.85). Catalysed by fatty acid synthase, animal type: FASN (119842806); 3-oxoacyl-[acyl-carrier-protein] synthase II: OXSM (119850878).
2. Acetoacetyl-[acp] => (3R)-3-Hydroxybutanoyl-[acyl-carrier protein]. (3R)-3-Hydroxybutanoyl-[acyl-carrier protein] + NADP+ <=> Acetoacetyl-[acp] + NADPH + H+ (R04533, EC 2.3.1.85, 1.1.1.-). Catalysed by fatty acid synthase, animal type: FASN; carbonyl reductase 4 / 3-oxoacyl-[acyl-carrier protein] reductase beta subunit: CBR4 (119854818).
3. (3R)-3-Hydroxybutanoyl-[acyl-carrier protein] => But-2-enoyl-[acyl-carrier protein]. (3R)-3-Hydroxybutanoyl-[acyl-carrier protein] <=> But-2-enoyl-[acyl-carrier protein] + H2O (R04428, EC 2.3.1.85, 4.2.1.-). Catalysed by fatty acid synthase, animal type: FASN; 3-hydroxyacyl-thioester dehydratase, animal type: HTD2 (119858832).
4. But-2-enoyl-[acyl-carrier protein] => Butyryl-[acp]. Butyryl-[acp] + NADP+ <=> But-2-enoyl-[acyl-carrier protein] + NADPH + H+ (R04430, EC 2.3.1.85, 1.3.1.-). Catalysed by fatty acid synthase, animal type: FASN; mitochondrial enoyl-[acyl-carrier protein] reductase / trans-2-enoyl-CoA reductase: MECR (119845459).
5. Butyryl-[acp] + Malonyl-[acyl-carrier protein] => 3-Oxohexanoyl-[acp]. Butyryl-[acp] + Malonyl-[acyl-carrier protein] <=> 3-Oxohexanoyl-[acp] + CO2 + Acyl-carrier protein (R04952, EC 2.3.1.179, 2.3.1.85). Catalysed by fatty acid synthase, animal type: FASN; 3-oxoacyl-[acyl-carrier-protein] synthase II: OXSM.
6. 3-Oxohexanoyl-[acp] => (3R)-3-Hydroxyhexanoyl-[acyl-carrier protein]. (3R)-3-Hydroxyhexanoyl-[acyl-carrier protein] + NADP+ <=> 3-Oxohexanoyl-[acp] + NADPH + H+ (R04953, EC 2.3.1.85, 1.1.1.-). Catalysed by fatty acid synthase, animal type: FASN; carbonyl reductase 4 / 3-oxoacyl-[acyl-carrier protein] reductase beta subunit: CBR4.
7. (3R)-3-Hydroxyhexanoyl-[acyl-carrier protein] => trans-Hex-2-enoyl-[acp]. (3R)-3-Hydroxyhexanoyl-[acyl-carrier protein] <=> trans-Hex-2-enoyl-[acp] + H2O (R04954, EC 2.3.1.85, 4.2.1.-). Catalysed by fatty acid synthase, animal type: FASN; 3-hydroxyacyl-thioester dehydratase, animal type: HTD2.
8. trans-Hex-2-enoyl-[acp] => Hexanoyl-[acp]. Hexanoyl-[acp] + NADP+ <=> trans-Hex-2-enoyl-[acp] + NADPH + H+ (R04956, EC 2.3.1.85, 1.3.1.-). Catalysed by fatty acid synthase, animal type: FASN; mitochondrial enoyl-[acyl-carrier protein] reductase / trans-2-enoyl-CoA reductase: MECR.
9. Hexanoyl-[acp] + Malonyl-[acyl-carrier protein] => 3-Oxooctanoyl-[acp]. Hexanoyl-[acp] + Malonyl-[acyl-carrier protein] <=> 3-Oxooctanoyl-[acp] + CO2 + Acyl-carrier protein (R04957, EC 2.3.1.179, 2.3.1.85). Catalysed by fatty acid synthase, animal type: FASN; 3-oxoacyl-[acyl-carrier-protein] synthase II: OXSM.
10. 3-Oxooctanoyl-[acp] => (3R)-3-Hydroxyoctanoyl-[acyl-carrier protein]. (3R)-3-Hydroxyoctanoyl-[acyl-carrier protein] + NADP+ <=> 3-Oxooctanoyl-[acp] + NADPH + H+ (R04536, EC 2.3.1.85, 1.1.1.-). Catalysed by fatty acid synthase, animal type: FASN; carbonyl reductase 4 / 3-oxoacyl-[acyl-carrier protein] reductase beta subunit: CBR4.
11. (3R)-3-Hydroxyoctanoyl-[acyl-carrier protein] => trans-Oct-2-enoyl-[acp]. (3R)-3-Hydroxyoctanoyl-[acyl-carrier protein] <=> trans-Oct-2-enoyl-[acp] + H2O (R04537, EC 2.3.1.85, 4.2.1.-). Catalysed by fatty acid synthase, animal type: FASN; 3-hydroxyacyl-thioester dehydratase, animal type: HTD2.
12. trans-Oct-2-enoyl-[acp] => Octanoyl-[acp]. Octanoyl-[acp] + NADP+ <=> trans-Oct-2-enoyl-[acp] + NADPH + H+ (R04959, EC 2.3.1.85, 1.3.1.-). Catalysed by fatty acid synthase, animal type: FASN; mitochondrial enoyl-[acyl-carrier protein] reductase / trans-2-enoyl-CoA reductase: MECR.
13. Octanoyl-[acp] + Malonyl-[acyl-carrier protein] => 3-Oxodecanoyl-[acp]. Octanoyl-[acp] + Malonyl-[acyl-carrier protein] <=> 3-Oxodecanoyl-[acp] + CO2 + Acyl-carrier protein (R04960, EC 2.3.1.179, 2.3.1.85). Catalysed by fatty acid synthase, animal type: FASN; 3-oxoacyl-[acyl-carrier-protein] synthase II: OXSM.
14. 3-Oxodecanoyl-[acp] => (3R)-3-Hydroxydecanoyl-[acyl-carrier protein]. (3R)-3-Hydroxydecanoyl-[acyl-carrier protein] + NADP+ <=> 3-Oxodecanoyl-[acp] + NADPH (R04534, EC 2.3.1.85, 1.1.1.-). Catalysed by fatty acid synthase, animal type: FASN; carbonyl reductase 4 / 3-oxoacyl-[acyl-carrier protein] reductase beta subunit: CBR4.
15. (3R)-3-Hydroxydecanoyl-[acyl-carrier protein] => trans-Dec-2-enoyl-[acp]. (3R)-3-Hydroxydecanoyl-[acyl-carrier protein] <=> trans-Dec-2-enoyl-[acp] + H2O (R04535, EC 2.3.1.85, 4.2.1.-). Catalysed by fatty acid synthase, animal type: FASN; 3-hydroxyacyl-thioester dehydratase, animal type: HTD2.
16. trans-Dec-2-enoyl-[acp] => Decanoyl-[acp]. Decanoyl-[acp] + NADP+ <=> trans-Dec-2-enoyl-[acp] + NADPH + H+ (R04962, EC 2.3.1.85, 1.3.1.-). Catalysed by fatty acid synthase, animal type: FASN; mitochondrial enoyl-[acyl-carrier protein] reductase / trans-2-enoyl-CoA reductase: MECR.
17. Decanoyl-[acp] + Malonyl-[acyl-carrier protein] => 3-Oxododecanoyl-[acp]. Decanoyl-[acp] + Malonyl-[acyl-carrier protein] <=> 3-Oxododecanoyl-[acp] + CO2 + Acyl-carrier protein (R04963, EC 2.3.1.179, 2.3.1.85). Catalysed by fatty acid synthase, animal type: FASN; 3-oxoacyl-[acyl-carrier-protein] synthase II: OXSM.
18. 3-Oxododecanoyl-[acp] => (3R)-3-Hydroxydodecanoyl-[acyl-carrier protein]. (3R)-3-Hydroxydodecanoyl-[acyl-carrier protein] + NADP+ <=> 3-Oxododecanoyl-[acp] + NADPH + H+ (R04964, EC 2.3.1.85, 1.1.1.-). Catalysed by fatty acid synthase, animal type: FASN; carbonyl reductase 4 / 3-oxoacyl-[acyl-carrier protein] reductase beta subunit: CBR4.
19. (3R)-3-Hydroxydodecanoyl-[acyl-carrier protein] => trans-Dodec-2-enoyl-[acp]. (3R)-3-Hydroxydodecanoyl-[acyl-carrier protein] <=> trans-Dodec-2-enoyl-[acp] + H2O (R04965, EC 2.3.1.85, 4.2.1.-). Catalysed by fatty acid synthase, animal type: FASN; 3-hydroxyacyl-thioester dehydratase, animal type: HTD2.
20. trans-Dodec-2-enoyl-[acp] => Dodecanoyl-[acyl-carrier protein]. Dodecanoyl-[acyl-carrier protein] + NADP+ <=> trans-Dodec-2-enoyl-[acp] + NADPH + H+ (R04725, EC 2.3.1.85, 1.3.1.-). Catalysed by fatty acid synthase, animal type: FASN; mitochondrial enoyl-[acyl-carrier protein] reductase / trans-2-enoyl-CoA reductase: MECR.
21. Dodecanoyl-[acyl-carrier protein] + Malonyl-[acyl-carrier protein] => 3-Oxotetradecanoyl-[acp]. Dodecanoyl-[acyl-carrier protein] + Malonyl-[acyl-carrier protein] <=> 3-Oxotetradecanoyl-[acp] + CO2 + Acyl-carrier protein (R04726, EC 2.3.1.179, 2.3.1.85). Catalysed by fatty acid synthase, animal type: FASN; 3-oxoacyl-[acyl-carrier-protein] synthase II: OXSM.
22. 3-Oxotetradecanoyl-[acp] => (3R)-3-Hydroxytetradecanoyl-[acyl-carrier protein]. (3R)-3-Hydroxytetradecanoyl-[acyl-carrier protein] + NADP+ <=> 3-Oxotetradecanoyl-[acp] + NADPH + H+ (R04566, EC 2.3.1.85, 1.1.1.-). Catalysed by fatty acid synthase, animal type: FASN; carbonyl reductase 4 / 3-oxoacyl-[acyl-carrier protein] reductase beta subunit: CBR4.
23. (3R)-3-Hydroxytetradecanoyl-[acyl-carrier protein] => trans-Tetradec-2-enoyl-[acp]. (3R)-3-Hydroxytetradecanoyl-[acyl-carrier protein] <=> trans-Tetradec-2-enoyl-[acp] + H2O (R04568, EC 2.3.1.85, 4.2.1.-). Catalysed by fatty acid synthase, animal type: FASN; 3-hydroxyacyl-thioester dehydratase, animal type: HTD2.
24. trans-Tetradec-2-enoyl-[acp] => Tetradecanoyl-[acp]. Tetradecanoyl-[acp] + NADP+ <=> trans-Tetradec-2-enoyl-[acp] + NADPH + H+ (R04967, EC 2.3.1.85, 1.3.1.-). Catalysed by fatty acid synthase, animal type: FASN; mitochondrial enoyl-[acyl-carrier protein] reductase / trans-2-enoyl-CoA reductase: MECR.
25. Tetradecanoyl-[acp] + Malonyl-[acyl-carrier protein] => 3-Oxohexadecanoyl-[acp]. Tetradecanoyl-[acp] + Malonyl-[acyl-carrier protein] <=> 3-Oxohexadecanoyl-[acp] + CO2 + Acyl-carrier protein (R04968, EC 2.3.1.179, 2.3.1.85). Catalysed by fatty acid synthase, animal type: FASN; 3-oxoacyl-[acyl-carrier-protein] synthase II: OXSM.
26. 3-Oxohexadecanoyl-[acp] => (3R)-3-Hydroxypalmitoyl-[acyl-carrier protein]. (3R)-3-Hydroxypalmitoyl-[acyl-carrier protein] + NADP+ <=> 3-Oxohexadecanoyl-[acp] + NADPH + H+ (R04543, EC 2.3.1.85, 1.1.1.-). Catalysed by fatty acid synthase, animal type: FASN; carbonyl reductase 4 / 3-oxoacyl-[acyl-carrier protein] reductase beta subunit: CBR4.
27. (3R)-3-Hydroxypalmitoyl-[acyl-carrier protein] => trans-Hexadec-2-enoyl-[acp]. (3R)-3-Hydroxypalmitoyl-[acyl-carrier protein] <=> trans-Hexadec-2-enoyl-[acp] + H2O (R04544, EC 2.3.1.85, 4.2.1.-). Catalysed by fatty acid synthase, animal type: FASN; 3-hydroxyacyl-thioester dehydratase, animal type: HTD2.
28. trans-Hexadec-2-enoyl-[acp] => Hexadecanoyl-[acp]. Hexadecanoyl-[acp] + NADP+ <=> trans-Hexadec-2-enoyl-[acp] + NADPH + H+ (R04970, EC 2.3.1.85, 1.3.1.-). Catalysed by fatty acid synthase, animal type: FASN; mitochondrial enoyl-[acyl-carrier protein] reductase / trans-2-enoyl-CoA reductase: MECR.

[beta-Oxidation (module M00087, complete in this genome)]
1. Palmitoyl-CoA => trans-Hexadec-2-enoyl-CoA. Palmitoyl-CoA + FAD <=> trans-Hexadec-2-enoyl-CoA + FADH2 (R01279, EC 1.3.3.6, 1.3.8.7, 1.3.8.8, 1.3.8.9). Catalysed by acyl-CoA oxidase: ACOX1 (119842730), ACOX3 (119854519); acyl-CoA dehydrogenase: ACADM (119860198); long-chain-acyl-CoA dehydrogenase: ACADL (119863825); very long chain acyl-CoA dehydrogenase: 119849363, 119861618, 122457698.
2. trans-Hexadec-2-enoyl-CoA <=> (S)-3-Hydroxyhexadecanoyl-CoA. (S)-3-Hydroxyhexadecanoyl-CoA <=> trans-Hexadec-2-enoyl-CoA + H2O (R04738, EC 4.2.1.17). Catalysed by enoyl-CoA hydratase: ECHS1 (119858662); enoyl-CoA hydratase / 3-hydroxyacyl-CoA dehydrogenase / 3,2-trans-enoyl-CoA isomerase: EHHADH (119861746); enoyl-CoA hydratase / long-chain 3-hydroxyacyl-CoA dehydrogenase: HADHA (119852599).
3. (S)-3-Hydroxyhexadecanoyl-CoA <=> 3-Oxopalmitoyl-CoA. (S)-3-Hydroxyhexadecanoyl-CoA + NAD+ <=> 3-Oxopalmitoyl-CoA + NADH + H+ (R04737, EC 1.1.1.211, 1.1.1.35). Catalysed by 3-hydroxyacyl-CoA dehydrogenase: HADH (119854350); enoyl-CoA hydratase / 3-hydroxyacyl-CoA dehydrogenase / 3,2-trans-enoyl-CoA isomerase: EHHADH; enoyl-CoA hydratase / long-chain 3-hydroxyacyl-CoA dehydrogenase: HADHA.
4. 3-Oxopalmitoyl-CoA <=> Tetradecanoyl-CoA + Acetyl-CoA. Tetradecanoyl-CoA + Acetyl-CoA <=> CoA + 3-Oxopalmitoyl-CoA (R03991, EC 2.3.1.16). Catalysed by acetyl-CoA acyltransferase 2: ACAA2 (119855505); acetyl-CoA acyltransferase: HADHB (119852600); acetyl-CoA acyltransferase 1: ACAA1 (119850363).
5. Tetradecanoyl-CoA => trans-Tetradec-2-enoyl-CoA. Tetradecanoyl-CoA + FAD <=> trans-Tetradec-2-enoyl-CoA + FADH2 (R03990, EC 1.3.3.6, 1.3.8.7, 1.3.8.8, 1.3.8.9). Catalysed by acyl-CoA oxidase: ACOX1, ACOX3; acyl-CoA dehydrogenase: ACADM; long-chain-acyl-CoA dehydrogenase: ACADL; very long chain acyl-CoA dehydrogenase: 119849363, 119861618, 122457698.
6. trans-Tetradec-2-enoyl-CoA <=> (S)-3-Hydroxytetradecanoyl-CoA. (S)-3-Hydroxytetradecanoyl-CoA <=> trans-Tetradec-2-enoyl-CoA + H2O (R04740, EC 4.2.1.17). Catalysed by enoyl-CoA hydratase: ECHS1; enoyl-CoA hydratase / 3-hydroxyacyl-CoA dehydrogenase / 3,2-trans-enoyl-CoA isomerase: EHHADH; enoyl-CoA hydratase / long-chain 3-hydroxyacyl-CoA dehydrogenase: HADHA.
7. (S)-3-Hydroxytetradecanoyl-CoA <=> 3-Oxotetradecanoyl-CoA. (S)-3-Hydroxytetradecanoyl-CoA + NAD+ <=> 3-Oxotetradecanoyl-CoA + NADH (R04739, EC 1.1.1.211, 1.1.1.35). Catalysed by 3-hydroxyacyl-CoA dehydrogenase: HADH; enoyl-CoA hydratase / 3-hydroxyacyl-CoA dehydrogenase / 3,2-trans-enoyl-CoA isomerase: EHHADH; enoyl-CoA hydratase / long-chain 3-hydroxyacyl-CoA dehydrogenase: HADHA.
8. 3-Oxotetradecanoyl-CoA <=> Lauroyl-CoA + Acetyl-CoA. Lauroyl-CoA + Acetyl-CoA <=> CoA + 3-Oxotetradecanoyl-CoA (R03858, EC 2.3.1.16). Catalysed by acetyl-CoA acyltransferase 2: ACAA2; acetyl-CoA acyltransferase: HADHB; acetyl-CoA acyltransferase 1: ACAA1.
9. Lauroyl-CoA => 2-trans-Dodecenoyl-CoA. Lauroyl-CoA + FAD <=> 2-trans-Dodecenoyl-CoA + FADH2 (R03857, EC 1.3.3.6, 1.3.8.7, 1.3.8.8). Catalysed by acyl-CoA oxidase: ACOX1, ACOX3; acyl-CoA dehydrogenase: ACADM; long-chain-acyl-CoA dehydrogenase: ACADL.
10. 2-trans-Dodecenoyl-CoA <=> (S)-3-Hydroxydodecanoyl-CoA. (S)-3-Hydroxydodecanoyl-CoA <=> 2-trans-Dodecenoyl-CoA + H2O (R04170, EC 4.2.1.17). Catalysed by enoyl-CoA hydratase: ECHS1; enoyl-CoA hydratase / 3-hydroxyacyl-CoA dehydrogenase / 3,2-trans-enoyl-CoA isomerase: EHHADH; enoyl-CoA hydratase / long-chain 3-hydroxyacyl-CoA dehydrogenase: HADHA.
11. (S)-3-Hydroxydodecanoyl-CoA <=> 3-Oxododecanoyl-CoA. (S)-3-Hydroxydodecanoyl-CoA + NAD+ <=> 3-Oxododecanoyl-CoA + NADH + H+ (R04741, EC 1.1.1.211, 1.1.1.35). Catalysed by 3-hydroxyacyl-CoA dehydrogenase: HADH; enoyl-CoA hydratase / 3-hydroxyacyl-CoA dehydrogenase / 3,2-trans-enoyl-CoA isomerase: EHHADH; enoyl-CoA hydratase / long-chain 3-hydroxyacyl-CoA dehydrogenase: HADHA.
12. 3-Oxododecanoyl-CoA <=> Decanoyl-CoA + Acetyl-CoA. Decanoyl-CoA + Acetyl-CoA <=> CoA + 3-Oxododecanoyl-CoA (R04742, EC 2.3.1.16). Catalysed by acetyl-CoA acyltransferase 2: ACAA2; acetyl-CoA acyltransferase: HADHB; acetyl-CoA acyltransferase 1: ACAA1.
13. Decanoyl-CoA => trans-Dec-2-enoyl-CoA. Decanoyl-CoA + FAD <=> trans-Dec-2-enoyl-CoA + FADH2 (R04754, EC 1.3.3.6, 1.3.8.7, 1.3.8.8). Catalysed by acyl-CoA oxidase: ACOX1, ACOX3; acyl-CoA dehydrogenase: ACADM; long-chain-acyl-CoA dehydrogenase: ACADL.
14. trans-Dec-2-enoyl-CoA <=> (S)-Hydroxydecanoyl-CoA. (S)-Hydroxydecanoyl-CoA <=> trans-Dec-2-enoyl-CoA + H2O (R04744, EC 4.2.1.17). Catalysed by enoyl-CoA hydratase: ECHS1; enoyl-CoA hydratase / 3-hydroxyacyl-CoA dehydrogenase / 3,2-trans-enoyl-CoA isomerase: EHHADH; enoyl-CoA hydratase / long-chain 3-hydroxyacyl-CoA dehydrogenase: HADHA.
15. (S)-Hydroxydecanoyl-CoA <=> 3-Oxodecanoyl-CoA. (S)-Hydroxydecanoyl-CoA + NAD+ <=> 3-Oxodecanoyl-CoA + NADH + H+ (R04743, EC 1.1.1.211, 1.1.1.35). Catalysed by 3-hydroxyacyl-CoA dehydrogenase: HADH; enoyl-CoA hydratase / 3-hydroxyacyl-CoA dehydrogenase / 3,2-trans-enoyl-CoA isomerase: EHHADH; enoyl-CoA hydratase / long-chain 3-hydroxyacyl-CoA dehydrogenase: HADHA.
16. 3-Oxodecanoyl-CoA <=> Octanoyl-CoA + Acetyl-CoA. Octanoyl-CoA + Acetyl-CoA <=> CoA + 3-Oxodecanoyl-CoA (R03778, EC 2.3.1.16). Catalysed by acetyl-CoA acyltransferase 2: ACAA2; acetyl-CoA acyltransferase: HADHB; acetyl-CoA acyltransferase 1: ACAA1.
17. Octanoyl-CoA => trans-Oct-2-enoyl-CoA. Octanoyl-CoA + FAD <=> trans-Oct-2-enoyl-CoA + FADH2 (R03777, EC 1.3.3.6, 1.3.8.7, 1.3.8.8). Catalysed by acyl-CoA oxidase: ACOX1, ACOX3; acyl-CoA dehydrogenase: ACADM; long-chain-acyl-CoA dehydrogenase: ACADL.
18. trans-Oct-2-enoyl-CoA <=> (S)-3-Hydroxyoctanoyl-CoA. (S)-3-Hydroxyoctanoyl-CoA <=> trans-Oct-2-enoyl-CoA + H2O (R04746, EC 4.2.1.17). Catalysed by enoyl-CoA hydratase: ECHS1; enoyl-CoA hydratase / 3-hydroxyacyl-CoA dehydrogenase / 3,2-trans-enoyl-CoA isomerase: EHHADH; enoyl-CoA hydratase / long-chain 3-hydroxyacyl-CoA dehydrogenase: HADHA.
19. (S)-3-Hydroxyoctanoyl-CoA <=> 3-Oxooctanoyl-CoA. (S)-3-Hydroxyoctanoyl-CoA + NAD+ <=> 3-Oxooctanoyl-CoA + NADH + H+ (R04745, EC 1.1.1.211, 1.1.1.35). Catalysed by 3-hydroxyacyl-CoA dehydrogenase: HADH; enoyl-CoA hydratase / 3-hydroxyacyl-CoA dehydrogenase / 3,2-trans-enoyl-CoA isomerase: EHHADH; enoyl-CoA hydratase / long-chain 3-hydroxyacyl-CoA dehydrogenase: HADHA.
20. 3-Oxooctanoyl-CoA <=> Hexanoyl-CoA + Acetyl-CoA. Hexanoyl-CoA + Acetyl-CoA <=> CoA + 3-Oxooctanoyl-CoA (R04747, EC 2.3.1.16). Catalysed by acetyl-CoA acyltransferase 2: ACAA2; acetyl-CoA acyltransferase: HADHB; acetyl-CoA acyltransferase 1: ACAA1.
21. Hexanoyl-CoA => trans-Hex-2-enoyl-CoA. Hexanoyl-CoA + FAD <=> trans-Hex-2-enoyl-CoA + FADH2 (R04751, EC 1.3.3.6, 1.3.8.1, 1.3.8.5, 1.3.8.7, 1.3.8.8). Catalysed by acyl-CoA oxidase: ACOX1, ACOX3; butyryl-CoA dehydrogenase: ACADS (119843499); acyl-CoA dehydrogenase: ACADM; long-chain-acyl-CoA dehydrogenase: ACADL; short-chain 2-methylacyl-CoA dehydrogenase: ACADSB (119858353).
22. trans-Hex-2-enoyl-CoA <=> (S)-Hydroxyhexanoyl-CoA. (S)-Hydroxyhexanoyl-CoA <=> trans-Hex-2-enoyl-CoA + H2O (R04749, EC 4.2.1.17). Catalysed by enoyl-CoA hydratase: ECHS1; enoyl-CoA hydratase / 3-hydroxyacyl-CoA dehydrogenase / 3,2-trans-enoyl-CoA isomerase: EHHADH; enoyl-CoA hydratase / long-chain 3-hydroxyacyl-CoA dehydrogenase: HADHA.
23. (S)-Hydroxyhexanoyl-CoA <=> 3-Oxohexanoyl-CoA. (S)-Hydroxyhexanoyl-CoA + NAD+ <=> 3-Oxohexanoyl-CoA + NADH + H+ (R04748, EC 1.1.1.211, 1.1.1.35). Catalysed by 3-hydroxyacyl-CoA dehydrogenase: HADH; enoyl-CoA hydratase / 3-hydroxyacyl-CoA dehydrogenase / 3,2-trans-enoyl-CoA isomerase: EHHADH; enoyl-CoA hydratase / long-chain 3-hydroxyacyl-CoA dehydrogenase: HADHA.
24. 3-Oxohexanoyl-CoA <=> Butanoyl-CoA + Acetyl-CoA. Acetyl-CoA + Butanoyl-CoA <=> CoA + 3-Oxohexanoyl-CoA (R01177, EC 2.3.1.16, 2.3.1.9). Catalysed by acetyl-CoA C-acetyltransferase: ACAT1 (119846144), ACAT2 (119852578); acetyl-CoA acyltransferase 2: ACAA2; acetyl-CoA acyltransferase: HADHB; acetyl-CoA acyltransferase 1: ACAA1.
